Vitamin B2 metabolism in Aeromonas caviae Ae398
Subsystem of AGORA2 Aeromonas caviae Ae398, a genome-scale metabolic model of Aeromonas caviae Ae398, version 2.01. It holds 14 reactions and 17 genes.

reaction | equation | compartment | EC | gene rule | PMID
3,4-Dihydroxy-2-butanone-4-phosphate synthase | D-ribulose 5-phosphate(2-) => 3,4-dihydroxy-2-butanone 4-phosphate + Formate + H+ | cytosol | 4.1.99.12 | 878320.4."1326_6.peg or 878320.4.3246_6".peg | -
riboflavin synthase | 4-(1-D-Ribitylamino)-5-aminouracil + 3,4-dihydroxy-2-butanone 4-phosphate => 6,7-Dimethyl-8-(1-D-ribityl)lumazine + 2 H2O + phosphate | cytosol | 2.5.1.9 | 878320.4.3245_8.peg | -
riboflavin synthase | 2 6,7-Dimethyl-8-(1-D-ribityl)lumazine => 4-(1-D-Ribitylamino)-5-aminouracil + Riboflavin | cytosol | 2.5.1.9 | 878320.4."2452_10.peg or 878320.4.3247_10".peg | -
Riboflavin Kinase | ATP + Riboflavin => ADP + FMN + H+ | cytosol | 2.7.1.26 | 878320.4.888_17_19.peg | -
FMN Adenylyltransferase | ATP + FMN + H+ => FAD + Diphosphate | cytosol | 2.7.7.2 | 878320.4.888_17_19.peg | -
FMN reductase | FMN + H+ + NADH => Reduced FMN + NAD+ | cytosol | 1.5.1.29 | g.3542.peg.977 | -
Ferroxidase | 4 Fe2+ + 4 H+ + O2 => 4 Fe3+ + 2 H2O | cytosol | 1.16.3.1 | g.3542.peg.688 | -
GTP cyclohydrolase II | GTP + 3 H2O => 2,5-Diamino-6-hydroxy-4-(5-phosphoribosylamino)-pyrimidine + Formate + 2 H+ + Diphosphate | cytosol | 3.5.4.25 | 878320.4."2841.peg or 878320.4.3246_6".peg | -
diaminohydroxyphosphoribosylaminopyrimidine deaminase | 2,5-Diamino-6-hydroxy-4-(5-phosphoribosylamino)-pyrimidine + H2O + H+ => 5-Amino-6-(5-phosphoribosylamino)uracil + Ammonium | cytosol | 3.5.4.26 | g.3542.peg.2290 and g.3542.peg.2290 | -
5-amino-6-(5-phosphoribosylamino)uracil reductase | 5-Amino-6-(5-phosphoribosylamino)uracil + H+ + NADPH => 5-Amino-6-(5-phosphoribitylamino)uracil + NADP+ | cytosol | 1.1.1.193 | 878320.4.3248_2_5.peg | -
GTP cyclohydrolase II (25drapp) | GTP + 3 H2O => 2,5-Diamino-6-(ribosylamino)-4-(3H)-pyrimidinone 5-phosphate + Formate + 2 H+ + Diphosphate | cytosol | 3.5.4.25 | 878320.4.peg.2841 or 878320.4.peg.3246 | -
diaminohydroxyphosphoribosylaminopryrimidine deaminase (25drapp) | 2,5-Diamino-6-(ribosylamino)-4-(3H)-pyrimidinone 5-phosphate + H2O + H+ => 5-Amino-6-(5-phosphoribosylamino)uracil + Ammonium | cytosol | 3.5.4.26 | 878320.4.3248_2_5.peg | -
GTP diphosphokinase | ATP + GTP => AMP + Guanosine 3-diphosphate 5-triphosphate + H+ | cytosol | 2.7.6.5 | g.3542.peg.3988 or g.3542.peg.2795 | -
5-Nucleotidase (dTMP) | H2O + NMN => phosphate + N-Ribosylnicotinamide | cytosol | 3.1.3.35, 3.1.3.5, 3.1.3.89 | g.3542.peg.606 or g.3542.peg.1445 | -